Amino sugar and nucleotide sugar metabolism in Pseudoalteromonas atlantica (strain T6c / ATCC BAA-1087)
Subsystem of Path2Models BMID000000141720, a genome-scale metabolic model of Pseudoalteromonas atlantica (strain T6c / ATCC BAA-1087). It holds 42 reactions and 60 genes.
The model assigns no subsystems; reactions are grouped by the KEGG pathway of their KEGG reaction, so a group may be only a fragment of its pathway. Arrows are two-way because the pipeline did not curate directions.

1. UDP-glucose 4-epimerase (MNXR55998_i), EC 5.1.3.2
   UDP-D-glucose(2-) <-> UDP-alpha-D-galactose  (intracellular)
   Genes: Patl_3246 or MetaCyc_GHGT_3315_MONOMER
   KEGG R00291

2. UDP-glucose:alpha-D-galactose-1-phosphate uridylyltransferase (MNXR56013_i), EC 2.7.7.12
   alpha-D-galactose 1-phosphate(2-) + UDP-D-glucose(2-) <-> alpha-D-glucose 1-phosphate(2-) + UDP-alpha-D-galactose  (intracellular)
   Genes: Patl_0648 or MetaCyc_GHGT_661_MONOMER
   KEGG R00955

3. alpha-D-Glucose 1-phosphate 1,6-phosphomutase (MNXR34277_i), EC 5.4.2.10, 5.4.2.2, 5.4.2.5, 5.4.2.6, 5.4.2.8
   alpha-D-glucose 6-phosphate(2-) <-> alpha-D-glucose 1-phosphate(2-)  (intracellular)
   Genes: Patl_2198 or MetaCyc_GHGT_2233_MONOMER
   KEGG R00959

4. UTP:alpha-D-glucose-1-phosphate uridylyltransferase (MNXR37123_i), EC 2.7.7.9
   H(+) + diphosphate(3-) + UDP-D-glucose(2-) <-> H(+) + UTP (3-) + alpha-D-glucose 1-phosphate(2-)  (intracellular)
   Genes: Patl_3199 or MetaCyc_GHGT_3268_MONOMER
   KEGG R00289

5. CTP:alpha-D-glucose-1-phosphate cytidylyltransferase (MNXR33817_i), EC 2.7.7.33
   H(+) + diphosphate(3-) + CDP-D-glucose(2-) <-> H(+) + CTP(3-) + alpha-D-glucose 1-phosphate(2-)  (intracellular)
   Genes: Patl_3063 or MetaCyc_GHGT_3127_MONOMER
   KEGG R00956

6. CTP:N-acetylneuraminate cytidylyltransferase (MNXR1223_i), EC 2.7.7.43
   H(+) + diphosphate(3-) + CMP-N-acetyl-beta-neuraminate <-> N-acetylneuraminate + CTP(3-)  (intracellular)
   Genes: Patl_3078
   KEGG R01117

7. phosphoenolpyruvate:N-acetyl-D-mannosamine C-(1-carboxyvinyl)transferase (phosphate-hydrolysing, 2-carboxy-2-oxoethyl-forming) (MNXR59284_i), EC 2.5.1.56, 4.1.3.19
   H2O + N-acetyl-alpha-D-mannosamine + phosphoenolpyruvate <-> N-acetylneuraminate + phosphate  (intracellular)
   Genes: Patl_3076
   KEGG R01804

8. CTP:N-glycoloylneuraminate cytidylyltransferase (MNXR15600_i), EC 2.7.7.43
   H(+) + diphosphate(3-) + CMP-N-glycoloyl-beta-neuraminate(2-) <-> N-glycoloylneuraminate + CTP(3-)  (intracellular)
   Genes: Patl_3078
   KEGG R04215

9. ATP:alpha-D-glucose-1-phosphate adenylyltransferase (MNXR33815_i), EC 2.7.7.27
   H(+) + ATP + alpha-D-glucose 1-phosphate(2-) <-> diphosphate(3-) + ADP-D-glucose  (intracellular)
   Genes: Patl_2084 or Patl_2932 or Patl_3581 or MetaCyc_GHGT_2119_MONOMER or MetaCyc_GHGT_2990_MONOMER or MetaCyc_GHGT_3653_MONOMER
   KEGG R00948

10. GTP:alpha-D-mannose-1-phosphate guanylyltransferase (MNXR3412_i), EC 2.7.7.13
   H(+) + GTP + alpha-D-mannose 1-phosphate(2-) <-> diphosphate(3-) + GDP-alpha-D-mannose  (intracellular)
   Genes: Patl_1792
   KEGG R00885

11. GDP:D-mannose-1-phosphate guanylyltransferase (MNXR55693_i), EC 2.7.7.22
   H(+) + GDP-alpha-D-mannose + phosphate <-> H(+) + GDP(2-) + alpha-D-mannose 1-phosphate(2-)  (intracellular)
   Genes: Patl_1792 or MetaCyc_GHGT_1825_MONOMER
   KEGG R00883

12. D-mannose 6-phosphate 1,6-phosphomutase (MNXR4351_i), EC 5.4.2.8
   alpha-D-mannose 1-phosphate(2-) <-> D-mannopyranose 6-phosphate(2-)  (intracellular)
   Genes: Patl_1793 or MetaCyc_GHGT_1826_MONOMER
   KEGG R01818

13. D-mannose-6-phosphate aldose-ketose-isomerase (MNXR35641_i), EC 5.3.1.8
   beta-D-fructofuranose 6-phosphate(2-) <-> D-mannopyranose 6-phosphate(2-)  (intracellular)
   Genes: Patl_3646
   KEGG R00772, R01819

14. GDP-D-mannose:NAD+ 6-oxidoreductase (MNXR6837_i), EC 1.1.1.132
   H2O + 2 NAD(+) + GDP-alpha-D-mannose <-> 3 H(+) + 2 NADH(2-) + GDP-D-mannuronate  (intracellular)
   Genes: MetaCyc_GHGT_1560_MONOMER
   KEGG R00880

15. UDP-glucose:NAD+ 6-oxidoreductase (MNXR24865_i), EC 1.1.1.22
   H2O + UDP-D-glucose(2-) + 2 NAD(+) <-> 3 H(+) + 2 NADH(2-) + UDP-alpha-D-glucuronate(3-)  (intracellular)
   Genes: Patl_3200 or MetaCyc_GHGT_1560_MONOMER or MetaCyc_GHGT_3269_MONOMER
   KEGG R00286

16. UDP-N-acetylmuramate:NADP+ oxidoreductase (MNXR56251_i), EC 1.1.1.158
   H(+) + NADH(2-) + UDP-N-acetyl-3-O-(1-carboxylatovinyl)-alpha-D-glucosamine <-> UDP-N-acetyl-alpha-D-muramate + NAD(+)  (intracellular)
   Genes: Patl_3999
   KEGG R03191

17. UDP-N-acetylmuramate:NADP+ oxidoreductase (MNXR55988_i), EC 1.1.1.158
   H(+) + UDP-N-acetyl-3-O-(1-carboxylatovinyl)-alpha-D-glucosamine + NADPH <-> NADP(+) + UDP-N-acetyl-alpha-D-muramate  (intracellular)
   Genes: Patl_3999 or MetaCyc_GHGT_4075_MONOMER
   KEGG R03192

18. UDP-glucuronate 4-epimerase (MNXR5459_i), EC 5.1.3.6
   UDP-alpha-D-galacturonate <-> UDP-alpha-D-glucuronate(3-)  (intracellular)
   Genes: Patl_1087
   KEGG R01385

19. UTP:N-acetyl-alpha-D-glucosamine-1-phosphate uridylyltransferase (MNXR5200_i), EC 2.7.7.23
   H(+) + diphosphate(3-) + UDP-N-acetyl-alpha-D-glucosamine(2-) <-> H(+) + UTP (3-) + N-acetyl-alpha-D-glucosamine 1-phosphate(2-)  (intracellular)
   Genes: Patl_3879 or MetaCyc_GHGT_3951_MONOMER
   KEGG R00416

20. Acetyl-CoA:D-glucosamine-1-phosphate N-acetyltransferase (MNXR2417_i), EC 2.3.1.157
   H(+) + CoA + N-acetyl-alpha-D-glucosamine 1-phosphate(2-) <-> acetyl-CoA(4-) + alpha-D-glucosamine 1-phosphate(1-)  (intracellular)
   Genes: Patl_3879 or MetaCyc_GHGT_3951_MONOMER
   KEGG R05332

21. acetyl-CoA:D-glucosamine-6-phosphate N-acetyltransferase (MNXR375_i), EC 2.3.1.4
   H(+) + CoA + N-acetyl-D-glucosamine 6-phosphate <-> acetyl-CoA(4-) + 2-ammonio-2-deoxy-D-glucopyranose 6-phosphate(1-)  (intracellular)
   Genes: Patl_4174
   KEGG R02058

22. L-glutamine:D-fructose-6-phosphate isomerase (deaminating) (MNXR37162_i), EC 2.6.1.16
   L-glutamine zwitterion + beta-D-fructofuranose 6-phosphate(2-) <-> 2-ammonio-2-deoxy-D-glucopyranose 6-phosphate(1-) + L-glutamate  (intracellular)
   Genes: Patl_0131 or Patl_3881 or Patl_4173 or Patl_2058 or MetaCyc_GHGT_3953_MONOMER or MetaCyc_GHGT_137_MONOMER or MetaCyc_GHGT_4254_MONOMER
   KEGG R00768

23. N-Acetyl-D-glucosamine-6-phosphate amidohydrolase (MNXR542_i), EC 3.5.1.25
   H2O + N-acetyl-D-glucosamine 6-phosphate <-> acetate + 2-ammonio-2-deoxy-D-glucopyranose 6-phosphate(1-)  (intracellular)
   Genes: Patl_4174 or MetaCyc_GHGT_4255_MONOMER
   KEGG R02059

24. D-Glucosamine 1-phosphate 1,6-phosphomutase (MNXR4183_i), EC 5.4.2.10, 5.4.2.2
   alpha-D-glucosamine 1-phosphate(1-) <-> 2-ammonio-2-deoxy-D-glucopyranose 6-phosphate(1-)  (intracellular)
   Genes: Patl_1573 or MetaCyc_GHGT_1602_MONOMER
   KEGG R02060

25. D-glucosamine-6-phosphate aminohydrolase (ketol isomerizing) (MNXR37125_i), EC 3.5.99.6
   H2O + 2-ammonio-2-deoxy-D-glucopyranose 6-phosphate(1-) <-> NH4(+) + beta-D-fructofuranose 6-phosphate(2-)  (intracellular)
   Genes: Patl_2058 or Patl_0131 or Patl_3881 or Patl_4173
   KEGG R00765

26. alpha-D-Glucose 6-phosphate ketol-isomerase (MNXR35757_i), EC 5.3.1.9
   beta-D-fructofuranose 6-phosphate(2-) <-> alpha-D-glucose 6-phosphate(2-)  (intracellular)
   Genes: Patl_3623 or MetaCyc_GHGT_3695_MONOMER
   KEGG R02740

27. Protein-N(pai)-phosphohistidine:sugar N(pai)-phosphotransferase (MNXR15133_i), EC 2.7.1.69
   2 H(+) + alpha-D-glucose 6-phosphate(2-) + Protein histidine <-> D-glucopyranose + Protein N(pi)-phospho-L-histidine  (intracellular)
   Genes: Patl_2509
   KEGG R02738

28. Protein-N(pai)-phosphohistidine:sugar N(pai)-phosphotransferase (MNXR18215_i), EC 2.7.1.69
   2 H(+) + N-acetyl-beta-muramate 6-phosphate + Protein histidine <-> N-acetylmuramate + Protein N(pi)-phospho-L-histidine  (intracellular)
   Genes: Patl_2509
   KEGG R08559

29. ATP:alpha-D-glucose 6-phosphotransferase (MNXR14890_i), EC 2.7.1.1, 2.7.1.2
   H(+) + alpha-D-glucose 6-phosphate(2-) + ADP <-> ATP + alpha-D-glucose  (intracellular)
   Genes: Patl_0973
   KEGG R01786

30. Polyphosphate:D-glucose 6-phosphotransferase (MNXR14977_i), EC 2.7.1.63
   an oligophosphate + alpha-D-glucose <-> an oligophosphate + alpha-D-glucose 6-phosphate(2-)  (intracellular)
   Genes: Patl_0973
   KEGG R02189

31. ATP:D-fructose 6-phosphotransferase (MNXR35952_i), EC 2.7.1.1, 2.7.1.4
   H(+) + ADP + beta-D-fructofuranose 6-phosphate(2-) <-> beta-D-fructofuranose + ATP  (intracellular)
   Genes: Patl_4122
   KEGG R00760, R00867

32. UTP:alpha-D-galactose-1-phosphate uridylyltransferase (MNXR55540_i), EC 2.7.7.10
   H(+) + diphosphate(3-) + UDP-alpha-D-galactose <-> H(+) + UTP (3-) + alpha-D-galactose 1-phosphate(2-)  (intracellular)
   Genes: Patl_0648
   KEGG R00502

33. ATP:D-galactose 1-phosphotransferase (MNXR32659_i), EC 2.7.1.6
   H(+) + alpha-D-galactose 1-phosphate(2-) + ADP <-> ATP + D-galactopyranose  (intracellular)
   Genes: Patl_0647
   KEGG R01092

34. Phosphoenolpyruvate:UDP-N-acetyl-D-glucosamine 1-carboxyvinyl-transferase (MNXR55980_i), EC 2.5.1.7
   UDP-N-acetyl-alpha-D-glucosamine(2-) + phosphoenolpyruvate <-> UDP-N-acetyl-3-O-(1-carboxylatovinyl)-alpha-D-glucosamine + phosphate  (intracellular)
   Genes: Patl_0555 or MetaCyc_GHGT_567_MONOMER
   KEGG R00660

35. N-acetylmuramate 6-phosphate hydro-lyase (N-acetyl-D-glucosamine 6-phosphate forming) (MNXR393_i), EC 4.2.1.126
   (R)-lactate + N-acetyl-D-glucosamine 6-phosphate <-> N-acetyl-beta-muramate 6-phosphate + H2O  (intracellular)
   Genes: Patl_4168 or MetaCyc_GHGT_4249_MONOMER
   KEGG R08555

36. chitobiose N-acetylglucosaminohydrolase (MNXR5635_i), EC 3.2.1.52
   N,N'-diacetylchitobiose + H2O <-> 2 N-acetyl-D-glucosamine  (intracellular)
   Genes: Patl_1716 or Patl_4162 or MetaCyc_GHGT_1748_MONOMER
   KEGG R00022, R06141

37. CDPglucose 4,6-hydro-lyase (MNXR15051_i), EC 4.2.1.45
   CDP-4-dehydro-6-deoxy-D-glucose(2-) + H2O <-> CDP-D-glucose(2-)  (intracellular)
   Genes: Patl_3062 or MetaCyc_GHGT_3126_MONOMER
   KEGG R02426

38. UDP-N-acetylglucosamine hydro-lyase (inverting; UDP-2-acetamido-2,6-dideoxy-beta-L-arabino-hexos-4-ulose-forming) (MNXR13250_i), EC 4.2.1.115
   UDP-N-acetyl-alpha-D-glucosamine(2-) <-> UDP-2-acetamido-2,6-dideoxy-beta-L-arabino-hex-4-ulose + H2O  (intracellular)
   Genes: Patl_3080
   KEGG R09697

39. phosphoenolpyruvate:N-acetyl-D-mannosamine-6-phosphate C-(1-carboxyvinyl)transferase (phosphate-hydrolysing, 2-carboxy-2-oxoethyl-forming) (MNXR54955_i), EC 2.5.1.56, 2.5.1.57
   N-acetyl-D-mannosamine-6-phosphate + H2O + phosphoenolpyruvate <-> N-acetylneuraminate-9-phosphate + phosphate  (intracellular)
   Genes: Patl_3076 or MetaCyc_GHGT_3140_MONOMER
   KEGG R04435

40. UDP-N-acetyl-D-glucosamine 2-epimerase (MNXR55976_i), EC 5.1.3.14
   UDP-N-acetyl-alpha-D-glucosamine(2-) <-> UDP-N-acetyl-alpha-D-mannosamine  (intracellular)
   KEGG R00420

41. D-xylose xylohydrolase (MNXR14817_i), EC 3.2.1.37
   H2O + 1,4-beta-D-Xylan <-> D-xylose + 1,4-beta-D-Xylan  (intracellular)
   Genes: Patl_0842
   KEGG R01433, R06203

42. alpha-L-arabinan arabinofuranohydrolase (MNXR14886_i), EC 3.2.1.55
   H2O + Arabinan <-> L-arabinopyranose + Arabinan  (intracellular)
   Genes: Patl_0842
   KEGG R01762